Glycine, serine, alanine, and threonine metabolism in Enterococcus faecalis TX0017
Subsystem of AGORA2 Enterococcus faecalis TX0017, a genome-scale metabolic model of Enterococcus faecalis TX0017, version 2.01. It holds 14 reactions and 17 genes.

1. aspartate kinase, irreversible
   L-aspartate + ATP => 4-Phospho-L-aspartate + ADP  (cytosol)
   Genes: 749497.3.1884.peg

2. aspartate-semialdehyde dehydrogenase, EC 1.2.1.11
   L-Aspartate 4-semialdehyde + NADP+ + phosphate <=> 4-Phospho-L-aspartate + H+ + NADPH  (cytosol)
   Genes: 749497.3.2438_2.peg

3. choline dehydrogenase, EC 1.1.1.-, 1.1.1.1
   Choline + NAD+ => betaine aldehyde + H+ + NADH  (cytosol)
   Genes: HMPREF9500_RS11950 or WP_002363992.1 or WP_002401114.1 or HMPREF9500_RS05585

4. L-Serine hydro-lyase (adding homocysteine)
   Hydrogen sulfide + L-serine => L-cysteine + H2O  (cytosol)
   Genes: HMPREF9500_RS13345

5. glycine cleavage complex, EC 2.1.2.10
   S-Aminomethyldihydrolipoylprotein + 5,6,7,8-Tetrahydrofolate => Dihydrolipolprotein + 5,10-Methylenetetrahydrofolate + Ammonium  (cytosol)
   Genes: (unknown gene and HMPREF9500_RS10095) or (WP_002364081.1 or HMPREF9500_RS13750)

6. glycine-cleavage complex, EC 1.8.1.4
   Dihydrolipolprotein + NAD+ => H+ + Lipoylprotein + NADH  (cytosol)
   Genes: (HMPREF9500_RS10095 and unknown genes and HMPREF9500_RS10095 and unknown gene)

7. glycine hydroxymethyltransferase
   L-serine + 5,6,7,8-Tetrahydrofolate => Glycine + H2O + 5,10-Methylenetetrahydrofolate  (cytosol)
   Genes: 749497.3.1272.peg

8. homoserine dehydrogenase (NADH), EC 1.1.1.3
   L-homoserine + NAD+ <=> L-Aspartate 4-semialdehyde + H+ + NADH  (cytosol)
   Genes: 749497.3.1189.peg

9. homoserine dehydrogenase (NADPH), EC 1.1.1.3
   L-homoserine + NADP+ <=> L-Aspartate 4-semialdehyde + H+ + NADPH  (cytosol)
   Genes: 749497.3.1189.peg

10. homoserine kinase, EC 2.7.1.39
   ATP + L-homoserine => ADP + H+ + O-phosphonato-L-homoserine(2-)  (cytosol)
   Genes: 749497.3.1187_6.peg

11. Threonine Synthase, EC 4.2.3.1
   H2O + O-phosphonato-L-homoserine(2-) => phosphate + L-threonine  (cytosol)
   Genes: 749497.3.1188.peg

12. L-Threonine Deaminase, EC 4.3.1.19
   L-threonine => 2-Oxobutanoate + Ammonium  (cytosol)
   Genes: 749497.3.1299_1.peg

13. 3-Phospho-D-glycerateNAD+ 2-oxidoreductase, EC 1.1.1.95
   3-Phospho-D-glycerate + NAD+ <=> 3-phosphonatooxypyruvate(3-) + H+ + NADH  (cytosol)
   Genes: 749497.3.2138.peg

14. serine-pyruvate aminotransferase, EC 2.6.1.51
   Pyruvate + L-serine <=> L-alanine + 3-hydroxypyruvate  (cytosol)
   Genes: HMPREF9500_RS06055 and HMPREF9500_RS06055